D-Glutamine and D-glutamate metabolism in Streptococcus pneumoniae (strain JJA)
Subsystem of Path2Models BMID000000140456, a genome-scale metabolic model of Streptococcus pneumoniae (strain JJA). It holds 6 reactions and 14 genes.
The model assigns no subsystems; reactions are grouped by the KEGG pathway of their KEGG reaction, so a group may be only a fragment of its pathway. Arrows are two-way because the pipeline did not curate directions.

reaction | equation | compartment | EC | gene rule | PMID
MNXR5205_i: UDP-N-acetylmuramoyl-L-alanine:D-glutamate ligase(ADP-forming) | H(+) + ADP + phosphate + UDP-N-acetylmuramoyl-L-alanyl-D-glutamate(4-) <-> UDP-N-acetylmuramoyl-L-alaninate(3-) + ATP + D-glutamate | intracellular | 6.3.2.9 | SPJ_0638 or MetaCyc_GI12_622_MONOMER | -
MNXR31606_i: glutamate racemase | L-glutamate <-> D-glutamate | intracellular | 5.1.1.3 | SPJ_1786 or MetaCyc_GI12_1754_MONOMER | -
MNXR55986_i: UDP-N-acetylmuramate:L-alanine ligase (ADP-forming) | H(+) + UDP-N-acetylmuramoyl-L-alaninate(3-) + ADP + phosphate <-> ATP + L-alanine zwitterion + UDP-N-acetyl-alpha-D-muramate | intracellular | 6.3.2.8 | SPJ_1424 or MetaCyc_GI12_556_MONOMER or MetaCyc_GI12_1396_MONOMER | -
MNXR32746_i: L-Glutamine amidohydrolase | H2O + L-glutamine zwitterion <-> NH4(+) + L-glutamate | intracellular | 1.4.1.13, 1.4.7.1, 3.5.1.2, 3.5.1.38, 4.3.3.6, 6.3.5.4, 6.3.5.5 | SPJ_0471 or MetaCyc_GI12_809_MONOMER or MetaCyc_GI12_1340_MONOMER or MetaCyc_GI12_1165_MONOMER or MetaCyc_GI12_1166_MONOMER | -
MNXR33333_i: L-Glutamate:NADP+ oxidoreductase (deaminating) | H2O + NADP(+) + L-glutamate <-> H(+) + NH4(+) + 2-oxoglutarate + NADPH | intracellular | 1.4.1.13, 1.4.1.2, 1.4.1.3, 1.4.1.4 | SPJ_1219 or MetaCyc_GI12_1195_MONOMER | -
MNXR32818_i: L-glutamate:NAD+ oxidoreductase (deaminating) | H2O + NAD(+) + L-glutamate <-> H(+) + NADH(2-) + NH4(+) + 2-oxoglutarate | intracellular | 1.4.1.2, 1.4.1.3, 1.4.1.4 | SPJ_1219 | -